One subsystem of BPE_RA3 (Devlin-Moyer/macaw), a genome-scale metabolic model of an organism or community that the file does not name: 3 reactions and 3 genes.

1. 1D-myo-inositol 4-phosphate phosphohydrolase, EC 3.1.3.25
   H2O + myo-Inositol 4-phosphate <-> Orthophosphate + myo-Inositol  (system)
   Genes: BP1902 or BP2813

2. 1-Phosphatidyl-D-myo-inositol inositolphosphohydrolase, EC 3.1.4.3, 3.1.4.11, 4.6.1.13
   H2O + 1-Phosphatidyl-D-myo-inositol -> 1,2-Diacyl-sn-glycerol + Inositol 1-phosphate  (system)
   Genes: BP2337

3. 1D-myo-inositol 1-phosphate phosphohydrolase, EC 3.1.3.25
   H2O + Inositol 1-phosphate -> Orthophosphate + myo-Inositol  (system)
   Genes: BP1902 or BP2813

Genes: BP1902, BP2813, BP2337

Subsystem: Inositol phosphate metabolism